Path2Models BMID000000141676: Glycerolipid metabolism
Organism: Pasteurella multocida (strain Pm70)
8 reactions and 9 genes.
The model assigns no subsystems; reactions are grouped by the KEGG pathway of their KEGG reaction, so a group may be only a fragment of its pathway. Arrows are two-way because the pipeline did not curate directions.

- H(+) + 3-phospho-D-glycerate + ADP ⇌ D-glycerate + ATP in the intracellular. ATP:(R)-glycerate 3-phosphotransferase (EC 2.7.1.31), encoded by PM1741.
- H(+) + ADP + glycerone phosphate ⇌ ATP + glycerone in the intracellular. ATP:glycerone phosphotransferase (EC 2.7.1.29), encoded by PM1648 or PM1649.
- a 1,2-diacylglycerol-3-phosphate + CoA ⇌ 1-acyl-sn-glycerol 3-phosphate + acyl-CoA in the intracellular. acyl-CoA:1-acyl-sn-glycerol-3-phosphate 2-O-acyltransferase (EC 2.3.1.51), encoded by PM0103.
- CoA + 1-acyl-sn-glycerol 3-phosphate ⇌ acyl-CoA + sn-glycerol 3-phosphate(2-) in the intracellular. acyl-CoA:sn-glycerol-3-phosphate 1-O-acyltransferase (EC 2.3.1.15), encoded by PM1182 or PM1696 or PM1913.
- H(+) + sn-glycerol 3-phosphate(2-) + ADP ⇌ ATP + alditol in the intracellular. ATP:glycerol 3-phosphotransferase (EC 2.7.1.30), encoded by PM1446.
- H2O + sn-glycerol 3-phosphate(2-) ⇌ alditol + phosphate in the intracellular. sn-glycerol-3-phosphate phosphohydrolase (EC 3.1.3.21), encoded by PM1446.
- H(+) + a 1,2-diacylglycerol-3-phosphate + ADP ⇌ ATP + 1,2-diacyl-sn-glycerol in the intracellular. ATP:1,2-diacylglycerol 3-phosphotransferase (EC 2.7.1.107), encoded by PM1864.
- 1,2-diacyl-sn-glycerol + phosphate ⇌ a 1,2-diacylglycerol-3-phosphate + H2O in the intracellular. 1,2-diacyl-sn-glycerol 3-phosphate phosphohydrolase (EC 3.1.3.4, 3.1.3.81), encoded by PM1864.